One subsystem of AGORA2 Escherichia coli DEC6A, a genome-scale metabolic model of Escherichia coli DEC6A, version 2.01: 28 reactions and 37 genes.

- 5-Dehydro-D-gluconate + H+ + NADPH ⇌ D-gluconate + NADP+ in the cytosol. 5-dehydro-D-gluconate reductase (EC 1.1.1.69), no gene assigned.
- ATP + D-gluconate → 6-Phospho-D-gluconate + ADP + H+ in the cytosol. gluconokinase (EC 2.7.1.12), encoded by (ECDEC6A_RS06300 or WP_000108330.1) or (WP_000108330.1 or ECDEC6A_RS06300).
- 6-Phospho-D-gluconate → 2-Dehydro-3-deoxy-D-gluconate 6-phosphate + H2O in the cytosol. 6-phosphogluconate dehydratase (EC 4.2.1.12), encoded by 868160.3.2205_2.peg.
- 2-Dehydro-3-deoxy-D-gluconate 6-phosphate → Glyceraldehyde 3-phosphate + Pyruvate in the cytosol. 2-dehydro-3-deoxy-phosphogluconate aldolase (EC 4.1.2.14), no gene assigned.
- 2-deoxy-D-ribose 5-phosphate(2-) ⇌ Acetaldehyde + Glyceraldehyde 3-phosphate in the cytosol. 2-Deoxy-D-ribose-5-phosphate acetaldehyde-lyase (EC 4.1.2.4), encoded by ECDEC6A_RS01805.
- Glyceraldehyde 3-phosphate + Sedoheptulose 7-phosphate ⇌ D-Erythrose 4-phosphate + D-Fructose 6-phosphate in the cytosol. Transaldolase (EC 2.2.1.2), encoded by 868160.3.2972_41.peg or 868160.3.5087_41.peg.
- Sedoheptulose 1,7-bisphosphate ⇌ Dihydroxyacetone phosphate + D-Erythrose 4-phosphate in the cytosol. Sedoheptulose 1,7-bisphosphate D-glyceraldehyde-3-phosphate-lyase (EC 4.1.2.13), encoded by ECDEC6A_RS09240 or ECDEC6A_RS13070 or WP_000440781.1.
- D-Erythrose 4-phosphate + D-xylulose 5-phosphate(2-) ⇌ D-Fructose 6-phosphate + Glyceraldehyde 3-phosphate in the cytosol. Transketolase (EC 2.2.1.1), encoded by 868160.3.2973_42.peg or 868160.3.3455_42.peg.
- H+ + Thiamine diphosphate + D-xylulose 5-phosphate(2-) ⇌ alpha,beta-Dihydroxyethyl-ThDP + Glyceraldehyde 3-phosphate in the cytosol. D-xylulose-5-phosphate:thiamin diphosphate glycolaldehydetransferase, encoded by WP_000006797.1.
- alpha-D-Ribose 5-phosphate + D-xylulose 5-phosphate(2-) ⇌ Glyceraldehyde 3-phosphate + Sedoheptulose 7-phosphate in the cytosol. Transketolase (EC 2.2.1.1), encoded by 868160.3.2973_42.peg or 868160.3.3455_42.peg.
- ATP + Sedoheptulose 7-phosphate → ADP + H+ + Sedoheptulose 1,7-bisphosphate in the cytosol. ATPSedoheptulose 7-phosphate 1-phosphotransferase (EC 2.7.1.11), encoded by ECDEC6A_RS03985.
- 6-Phospho-D-gluconate + NADP+ → CO2 + NADPH + D-ribulose 5-phosphate(2-) in the cytosol. Phosphogluconate Dehydrogenase (EC 1.1.1.351, 1.1.1.44), encoded by 868160.3.2545_18.peg.
- D-ribulose 5-phosphate(2-) ⇌ D-xylulose 5-phosphate(2-) in the cytosol. Ribulose 5-Phosphate 3-Epimerase (EC 5.1.3.1), encoded by WP_000816280.1 or ECDEC6A_RS06545.
- alpha-D-Ribose 5-phosphate ⇌ D-ribulose 5-phosphate(2-) in the cytosol. Ribose-5-Phosphate Isomerase (EC 5.3.1.6), no gene assigned.
- ATP + 2-deoxy-D-ribose → 2-deoxy-D-ribose 5-phosphate(2-) + ADP + H+ in the cytosol. Deoxyribokinase (EC 2.7.1.15), encoded by WP_001300603.1 or ECDEC6A_RS04790 or WP_000621656.1.
- 2-Deoxy-D-ribose 1-phosphate ⇌ 2-deoxy-D-ribose 5-phosphate(2-) in the cytosol. 2-Deoxy-D-Ribose 1-Phosphate 1, 5-Phosphomutase Ec:5.4.2.7, encoded by (WP_000090612.1 or ECDEC6A_RS01795 or WP_000816471.1) or ECDEC6A_RS02830.
- D-Glucose 6-phosphate + NADP+ → 6-phospho-D-glucono-1,5-lactone + H+ + NADPH in the cytosol. glucose 6-phosphate dehydrogenase, encoded by ECDEC6A_RS14700 or WP_000301727.1.
- 6-phospho-D-glucono-1,5-lactone + H2O → 6-Phospho-D-gluconate + H+ in the cytosol. 6-Phosphogluconolactonase (EC 3.1.1.31), encoded by 868160.3.888_32.peg.
- D-glucose [periplasm] + H2O [periplasm] + Ubiquinone-8 [cytosol] → D-gluconate [periplasm] + H+ [periplasm] + Ubiquinol-8 [cytosol]. Glucose dehydrogenase (ubiquinone-8 as acceptor), periplasmatic, no gene assigned.
- D-glucose + Ubiquinone-8 → Gluconolactone + Ubiquinol-8 in the cytosol. D-glucose:ubiquinone oxidoreductase, encoded by WP_001306211.1.
- Sedoheptulose + ATP ⇌ Sedoheptulose 1-phosphate + ADP + H+ in the cytosol. ATP:Sedoheptulose 1-Phosphotransferase (EC 2.7.1.3), encoded by ECDEC6A_RS03715.
- 5-Dehydro-D-gluconate + H+ + NADH ⇌ L-Idonate + NAD+ in the cytosol. L-idonate 5-dehydrogenase (EC 1.1.1.264), no gene assigned.
- alpha-D-Ribose 1-phosphate ⇌ alpha-D-Ribose 5-phosphate in the cytosol. Phosphopentomutase (EC 5.4.2.-, 5.4.2.2, 5.4.2.7), encoded by (WP_000816471.1 or ECDEC6A_RS01795 or WP_000090612.1) or (WP_000775794.1 or ECDEC6A_RS17420) or ECDEC6A_RS02830.
- ATP + alpha-D-Ribose 5-phosphate ⇌ AMP + H+ + 5-Phospho-alpha-D-ribose 1-diphosphate in the cytosol. Phosphoribosylpyrophosphate Synthetase (EC 2.7.6.1), encoded by ECDEC6A_RS18000 or WP_001298109.1.
- ATP + D-ribose → ADP + H+ + alpha-D-Ribose 5-phosphate in the cytosol. Ribokinase (EC 2.7.1.15), encoded by ECDEC6A_RS04790 or WP_001300603.1 or WP_000621656.1.
- ATP + D-ribulose → ADP + H+ + D-ribulose 5-phosphate(2-) in the cytosol. D-Ribulokinase (EC 2.7.1.47), encoded by (WP_000951856.1 or ECDEC6A_RS24160) or (ECDEC6A_RS13035 or WP_001195610.1).
- ATP + L-Ribulose → ADP + H+ + L-Ribulose 5-phosphate in the cytosol. L-ribulokinase (L-ribulose) (EC 2.7.1.16), encoded by WP_000951856.1 or ECDEC6A_RS24160.
- ATP + D-xylulose → ADP + H+ + D-xylulose 5-phosphate(2-) in the cytosol. Xylulokinase (EC 2.7.1.17), encoded by ECDEC6A_RS05690.

Subsystem: Pentose phosphate pathway